Biosynthesis of secondary metabolites in an organism that the file does not name (part 1 of 6)
Subsystem of ecModel_batch_curated (Yeast-Species-GEMs, ec_yHMPu5000034710_Kluyveromyces_dobzhanskii_GEM), a genome-scale metabolic model of an organism that the file does not name. It holds 930 reactions and 256 genes.

1. 2-dehydropantoate 2-reductase (r_0019), EC 1.1.1.169
   2-dehydropantoate + H+ + NADPH → (R)-pantoate + NADP(+)  (cytoplasm)
   Genes: A0A0A8L2K1_9SACH

2. pantothenate synthase (r_0843), EC 6.3.2.1
   (R)-pantoate + ATP + beta-alanine → (R)-pantothenate + AMP + diphosphate + H+  (cytoplasm)
   Genes: A0A0A8KZ69_9SACH or A0A0A8L0G3_9SACH or A0A0A8L955_9SACH or A0A0A8L2X9_9SACH or A0A0A8L1M6_9SACH

3. aldehyde dehydrogenase (acetaldehyde, NADP) (r_0173), EC 1.2.1.4
   acetaldehyde + H2O + NADP(+) → acetate + 2 H+ + NADPH  (cytoplasm)
   Genes: A0A0A8L867_9SACH or A0A0A8L498_9SACH or A0A0A8L7U3_9SACH

4. acetyl-CoA synthetase (arm) (arm_r_0112)
   acetate + ATP + CoA → pmet_r_0112  (cytoplasm)
   Genes: A0A0A8L845_9SACH or A0A0A8L7A8_9SACH

5. acetyl-CoA synthetase (No1) (r_0112No1)
   pmet_r_0112 + 4.1708e-06 prot_A0A0A8L845 → acetyl-CoA + AMP + diphosphate  (cytoplasm)
   Genes: A0A0A8L845_9SACH

6. 2-isopropylmalate synthase (r_0024), EC 2.3.3.13
   3-methyl-2-oxobutanoate + acetyl-CoA + H2O → 2-isopropylmalate + CoA + H+  (cytoplasm)
   Genes: A0A0A8L4C2_9SACH or A0A0A8LBX6_9SACH

7. 2-isopropylmalate hydratase (reversible) (No1) (r_0023_REVNo1)
   2-isopropylmalate + 2.9965e-05 prot_A0A0A8LCX8 → 2-isopropylmaleic acid + H2O  (cytoplasm)
   Genes: A0A0A8LCX8_9SACH

8. 2-isopropylmalate hydratase (No1) (r_0023No1)
   2-isopropylmaleic acid + H2O + 2.9965e-05 prot_A0A0A8LCX8 → 2-isopropylmalate  (cytoplasm)
   Genes: A0A0A8LCX8_9SACH

9. 3-isopropylmalate dehydratase (reversible) (No1) (r_0060_REVNo1)
   2-isopropylmaleic acid + H2O + 2.9965e-05 prot_A0A0A8LCX8 → (2R,3S)-3-isopropylmalate  (cytoplasm)
   Genes: A0A0A8LCX8_9SACH

10. 3-isopropylmalate dehydratase (No1) (r_0060No1)
   (2R,3S)-3-isopropylmalate + 2.9965e-05 prot_A0A0A8LCX8 → 2-isopropylmaleic acid + H2O  (cytoplasm)
   Genes: A0A0A8LCX8_9SACH

11. 3-isopropylmalate dehydrogenase (No1) (r_0061No1)
   (2R,3S)-3-isopropylmalate + NAD + 3.0694e-05 prot_A0A0A8L216 → (2S)-2-isopropyl-3-oxosuccinate + H+ + NADH  (cytoplasm)
   Genes: A0A0A8L216_9SACH

12. 2-oxo-4-methyl-3-carboxypentanoate decarboxylation (No1) (r_0029No1)
   (2S)-2-isopropyl-3-oxosuccinate + H+ + 2.2474e-07 prot_A0A0A8L135 → 4-methyl-2-oxopentanoate + CO2  (cytoplasm)
   Genes: A0A0A8L135_9SACH

13. 4-methyl-2-oxopentanoate decarboxylase (r_0072), EC 4.1.1.-
   4-methyl-2-oxopentanoate + H+ → 3-methylbutanal + CO2  (cytoplasm)
   Genes: A0A0A8L9G3_9SACH

14. aldehyde dehydrogenase (isoamyl alcohol, NADP) (r_0181), EC 1.1.1.2
   3-methylbutanal + H+ + NADPH → isoamylol + NADP(+)  (cytoplasm)
   Genes: A0A0A8LA43_9SACH

15. aldehyde dehydrogenase (indole-3-acetaldehyde, NADP) (r_0177), EC 1.2.1.4
   H2O + indol-3-ylacetaldehyde + NADP(+) → 2 H+ + indole-3-acetate + NADPH  (cytoplasm)
   Genes: A0A0A8L867_9SACH or A0A0A8L498_9SACH or A0A0A8L7U3_9SACH

16. glucose 6-phosphate dehydrogenase (No1) (r_0466No1)
   D-glucose 6-phosphate + NADP(+) + 4.8648e-07 prot_A0A0A8L4W9 → 6-O-phosphono-D-glucono-1,5-lactone + H+ + NADPH  (cytoplasm)
   Genes: A0A0A8L4W9_9SACH

17. 6-phosphogluconolactonase (r_0091), EC 3.1.1.31
   6-O-phosphono-D-glucono-1,5-lactone + H2O → 6-phospho-D-gluconate + H+  (cytoplasm)
   Genes: A0A0A8LCZ8_9SACH

18. phosphogluconate dehydrogenase (No1) (r_0889No1)
   6-phospho-D-gluconate + NADP(+) + 3.8052e-06 prot_A0A0A8L0Z7 → CO2 + D-ribulose 5-phosphate + NADPH  (cytoplasm)
   Genes: A0A0A8L0Z7_9SACH

19. ribose-5-phosphate isomerase (r_0982), EC 5.3.1.6
   D-ribulose 5-phosphate → ribose-5-phosphate  (cytoplasm)
   Genes: A0A0A8LB81_9SACH

20. phosphoribosylpyrophosphate synthetase (r_0916), EC 2.7.6.1
   ATP + ribose-5-phosphate → AMP + H+ + PRPP  (cytoplasm)
   Genes: (A0A0A8KZH3_9SACH and A0A0A8L7X8_9SACH) or (A0A0A8KZH3_9SACH and A0A0A8LC49_9SACH) or (A0A0A8L7X8_9SACH and A0A0A8L3R6_9SACH)

21. anthranilate phosphoribosyltransferase (r_0202), EC 2.4.2.18
   anthranilate + PRPP → diphosphate + N-(5-phospho-beta-D-ribosyl)anthranilate  (cytoplasm)
   Genes: A0A0A8LA53_9SACH

22. phosphoribosylanthranilate isomerase (r_0913), EC 5.3.1.24
   N-(5-phospho-beta-D-ribosyl)anthranilate → 1-(2-carboxyphenylamino)-1-deoxy-D-ribulose 5-phosphate  (cytoplasm)
   Genes: A0A0A8L9K3_9SACH

23. indole-3-glycerol-phosphate synthase (r_0566), EC 4.1.1.48, 4.1.3.27
   1-(2-carboxyphenylamino)-1-deoxy-D-ribulose 5-phosphate + H+ → 1-C-(indol-3-yl)glycerol 3-phosphate + CO2 + H2O  (cytoplasm)
   Genes: A0A0A8LCY0_9SACH

24. tryptophan synthase (indoleglycerol phosphate) (No1) (r_1055No1)
   1-C-(indol-3-yl)glycerol 3-phosphate + L-serine + 0.012456 prot_A0A0A8L6I0 → glyceraldehyde 3-phosphate + H2O + L-tryptophan  (cytoplasm)
   Genes: A0A0A8L6I0_9SACH

25. glyceraldehyde-3-phosphate dehydrogenase (No1) (r_0486No1)
   glyceraldehyde 3-phosphate + NAD + phosphate + 9.5785e-06 prot_A0A0A8LBQ8 → 1,3-bisphospho-D-glycerate + H+ + NADH  (cytoplasm)
   Genes: A0A0A8LBQ8_9SACH

26. diphosphoglyceromutase (No1) (r_0356No1)
   1,3-bisphospho-D-glycerate + 5.2411e-07 prot_A0A0A8L780 → 2,3-bisphospho-D-glyceric acid + H+  (cytoplasm)
   Genes: A0A0A8L780_9SACH

27. diphosphoglyceromutase (reversible) (No1) (r_0356_REVNo1)
   2,3-bisphospho-D-glyceric acid + H+ + 5.2411e-07 prot_A0A0A8L780 → 1,3-bisphospho-D-glycerate  (cytoplasm)
   Genes: A0A0A8L780_9SACH

28. phosphoglycerate kinase (No1) (r_0892No1)
   1,3-bisphospho-D-glycerate + ADP + 2.8842e-07 prot_A0A0A8KZH6 → 3-phosphonato-D-glycerate(3-) + ATP  (cytoplasm)
   Genes: A0A0A8KZH6_9SACH

29. phosphoglycerate mutase (arm) (arm_r_0893)
   3-phosphonato-D-glycerate(3-) → pmet_r_0893  (cytoplasm)
   Genes: A0A0A8L452_9SACH or A0A0A8L780_9SACH

30. phosphoglycerate mutase (No1) (r_0893No1)
   pmet_r_0893 + 5.2411e-07 prot_A0A0A8L452 → 2-phospho-D-glyceric acid  (cytoplasm)
   Genes: A0A0A8L452_9SACH

31. enolase (r_0366), EC 4.2.1.11
   2-phospho-D-glyceric acid → H2O + phosphoenolpyruvate  (cytoplasm)
   Genes: A0A0A8L0Z1_9SACH

32. 3-phosphoshikimate 1-carboxyvinyltransferase (r_0065), EC 1.1.1.25, 2.5.1.19, 2.7.1.71, 4.2.1.10, 4.2.3.4
   3-phosphoshikimic acid + phosphoenolpyruvate → 5-O-(1-carboxyvinyl)-3-phosphoshikimic acid + phosphate  (cytoplasm)
   Genes: A0A0A8LD88_9SACH

33. chorismate synthase (No1) (r_0279No1)
   5-O-(1-carboxyvinyl)-3-phosphoshikimic acid + 0.00031928 prot_A0A0A8L904 → chorismate + phosphate  (cytoplasm)
   Genes: A0A0A8L904_9SACH

34. anthranilate synthase (r_0203), EC 4.1.3.27
   chorismate + L-glutamine → anthranilate + H+ + L-glutamate + pyruvate  (cytoplasm)
   Genes: A0A0A8LA48_9SACH and A0A0A8LCY0_9SACH

35. 2-aminoadipate transaminase (r_0018), EC 2.6.1.39, 2.6.1.57, 2.6.1.7
   2-oxoadipic acid + L-glutamate → 2-oxoglutarate + L-2-aminoadipate  (cytoplasm)
   Genes: A0A0A8L7B9_9SACH or A0A0A8LC42_9SACH or A0A0A8LB13_9SACH

36. glutamate synthase (NADH2) (r_0472), EC 1.4.1.14
   2-oxoglutarate + H+ + L-glutamine + NADH → 2 L-glutamate + NAD  (cytoplasm)
   Genes: A0A0A8L7E4_9SACH

37. glutamyl-tRNA synthetase (r_0479), EC 6.1.1.17
   ATP + L-glutamate + tRNA(Glu) → AMP + diphosphate + Glu-tRNA(Glu)  (cytoplasm)
   Genes: A0A0A8L0D4_9SACH

38. histidinol-phosphate transaminase (r_0538), EC 2.6.1.9
   3-(imidazol-4-yl)-2-oxopropyl dihydrogen phosphate + L-glutamate → 2-oxoglutarate + L-histidinol phosphate  (cytoplasm)
   Genes: A0A0A8L985_9SACH

39. L-erythro-4-hydroxyglutamate:2-oxoglutarate aminotransferase (r_0681), EC 2.6.1.1
   2-oxoglutarate + erythro-4-hydroxy-L-glutamic acid → 4-hydroxy-2-oxoglutarate + L-glutamate  (cytoplasm)
   Genes: A0A0A8LBA8_9SACH

40. saccharopine dehydrogenase (NADP, L-glutamate forming) (r_0989), EC 1.5.1.10
   H+ + L-allysine + L-glutamate + NADPH → H2O + L-saccharopine + NADP(+)  (cytoplasm)
   Genes: A0A0A8L5I1_9SACH

41. saccharopine dehydrogenase (NAD, L-lysine forming) (No1) (r_0988No1)
   H2O + L-saccharopine + NAD + 1.4775e-05 prot_A0A0A8L8N1 → 2-oxoglutarate + H+ + L-lysine + NADH  (cytoplasm)
   Genes: A0A0A8L8N1_9SACH

42. phenylalanine transaminase (r_0851), EC 2.6.1.39, 2.6.1.57
   2-oxoglutarate + L-phenylalanine → keto-phenylpyruvate + L-glutamate  (cytoplasm)
   Genes: A0A0A8LC42_9SACH

43. tryptophan transaminase (r_2118), EC 2.6.1.57, 2.6.1.7
   keto-phenylpyruvate + L-tryptophan → indole-3-pyruvate + L-phenylalanine  (cytoplasm)
   Genes: A0A0A8L419_9SACH

44. indole-3-pyruvate decarboxylase (r_0567), EC 4.1.1.-, 4.1.1.1, 4.1.1.43, 4.1.1.74
   H+ + indole-3-pyruvate → CO2 + indol-3-ylacetaldehyde  (cytoplasm)
   Genes: A0A0A8L9G3_9SACH

45. aldehyde dehydrogenase (tryptophol, NAD) (arm) (arm_r_0186)
   H+ + indol-3-ylacetaldehyde + NADH → pmet_r_0186  (cytoplasm)
   Genes: A0A0A8L6F5_9SACH or A0A0A8LDF2_9SACH or A0A0A8LDF2_9SACH or A0A0A8LCQ6_9SACH or A0A0A8LDF2_9SACH

46. aldehyde dehydrogenase (tryptophol, NAD) (No1) (r_0186No1)
   8.0515e-06 prot_A0A0A8L6F5 + pmet_r_0186 → NAD + tryptophol  (cytoplasm)
   Genes: A0A0A8L6F5_9SACH

47. aldehyde dehydrogenase (tryptophol, NAD) (No2) (r_0186No2)
   8.0515e-06 prot_A0A0A8LDF2 + pmet_r_0186 → NAD + tryptophol  (cytoplasm)
   Genes: A0A0A8LDF2_9SACH

48. aldehyde dehydrogenase (tryptophol, NAD) (No3) (r_0186No3)
   8.0515e-06 prot_A0A0A8LCQ6 + pmet_r_0186 → NAD + tryptophol  (cytoplasm)
   Genes: A0A0A8LDF2_9SACH

49. phenylalanine transaminase (r_2117), EC 2.6.1.57, 2.6.1.7
   L-phenylalanine + pyruvate → keto-phenylpyruvate + L-alanine  (cytoplasm)
   Genes: A0A0A8L419_9SACH

50. phenylalanine transaminase (reversible) (r_0851_REV), EC 2.6.1.39, 2.6.1.57
   keto-phenylpyruvate + L-glutamate → 2-oxoglutarate + L-phenylalanine  (cytoplasm)
   Genes: A0A0A8LC42_9SACH

51. tryptophan transaminase (r_1056), EC 2.6.1.39, 2.6.1.57
   2-oxoglutarate + L-tryptophan → indole-3-pyruvate + L-glutamate  (cytoplasm)
   Genes: A0A0A8LC42_9SACH

52. tyrosine transaminase (r_1063), EC 2.6.1.39, 2.6.1.57
   3-(4-hydroxyphenyl)pyruvate + L-glutamate → 2-oxoglutarate + L-tyrosine  (cytoplasm)
   Genes: A0A0A8LC42_9SACH

53. 2-aminoadipate transaminase (reversible) (r_0018_REV), EC 2.6.1.39, 2.6.1.57, 2.6.1.7
   2-oxoglutarate + L-2-aminoadipate → 2-oxoadipic acid + L-glutamate  (cytoplasm)
   Genes: A0A0A8L7B9_9SACH or A0A0A8LC42_9SACH or A0A0A8LB13_9SACH

54. glutamate decarboxylase (No1) (r_0469No1)
   H+ + L-glutamate + 3.6075e-05 prot_A0A0A8L005 → CO2 + gamma-aminobutyrate  (cytoplasm)
   Genes: A0A0A8L005_9SACH

55. aspartate transaminase (reversible) (arm) (arm_r_0216_REV)
   L-glutamate + oxaloacetate → pmet_r_0216_REV  (cytoplasm)
   Genes: A0A0A8LBA8_9SACH or A0A0A8LCR1_9SACH

56. aspartate transaminase (reversible) (No1) (r_0216_REVNo1)
   4.8393e-07 prot_A0A0A8LBA8 + pmet_r_0216_REV → 2-oxoglutarate + L-aspartate  (cytoplasm)
   Genes: A0A0A8LBA8_9SACH

57. tyrosine transaminase (reversible) (r_1063_REV), EC 2.6.1.39, 2.6.1.57
   2-oxoglutarate + L-tyrosine → 3-(4-hydroxyphenyl)pyruvate + L-glutamate  (cytoplasm)
   Genes: A0A0A8LC42_9SACH

58. tyrosine transaminase (r_2119), EC 2.6.1.57, 2.6.1.7
   3-(4-hydroxyphenyl)pyruvate + L-alanine → L-tyrosine + pyruvate  (cytoplasm)
   Genes: A0A0A8L419_9SACH

59. tyrosine transaminase (reversible) (r_2119_REV), EC 2.6.1.57, 2.6.1.7
   L-tyrosine + pyruvate → 3-(4-hydroxyphenyl)pyruvate + L-alanine  (cytoplasm)
   Genes: A0A0A8L419_9SACH

60. alanine glyoxylate aminotransferase (r_0156), EC 2.6.1.44
   glyoxylate + L-alanine → L-glycine + pyruvate  (cytoplasm)
   Genes: A0A0A8LCD5_9SACH

61. phosphoribosylglycinamidine synthetase (r_0914), EC 6.3.3.1, 6.3.4.13
   5-phosphoribosylamine + ATP + L-glycine → 5-phospho-ribosyl-glycineamide + ADP + H+ + phosphate  (cytoplasm)
   Genes: A0A0A8L0E7_9SACH

62. glycinamide ribotide transformylase (r_0499), EC 2.1.2.2
   10-formyl-THF + 5-phospho-ribosyl-glycineamide → 5'-phosphoribosyl-N-formylglycineamide + H+ + THF  (cytoplasm)
   Genes: A0A0A8L6E9_9SACH

63. 5'-phosphoribosylformyl glycinamidine synthetase (r_0079), EC 6.3.5.3
   5'-phosphoribosyl-N-formylglycineamide + ATP + H2O + L-glutamine → 5'-phosphoribosyl-N-formylglycineamidine + ADP + H+ + L-glutamate + phosphate  (cytoplasm)
   Genes: A0A0A8L2R3_9SACH

64. phopshoribosylaminoimidazole synthetase (r_0855), EC 6.3.3.1, 6.3.4.13
   5'-phosphoribosyl-N-formylglycineamidine + ATP → 5'-phosphoribosyl-5-aminoimidazole + ADP + 2 H+ + phosphate  (cytoplasm)
   Genes: A0A0A8L0E7_9SACH

65. phosphoribosylaminoimidazole-carboxylase (No1) (r_0911No1)
   5'-phosphoribosyl-5-aminoimidazole + ATP + CO2 + H2O + 6.9444e-06 prot_A0A0A8L598 → ADP + H+ + phosphate + phosphoribosyl-carboxy-aminoimidazole  (cytoplasm)
   Genes: A0A0A8L598_9SACH

66. phosphoribosyl amino imidazolesuccinocarbozamide synthetase (r_0908), EC 6.3.2.6
   ATP + L-aspartate + phosphoribosyl-carboxy-aminoimidazole → 5'-phosphoribosyl-4-(N-succinocarboxamide)-5-aminoimidazole + ADP + H+ + phosphate  (cytoplasm)
   Genes: A0A0A8L3Z9_9SACH

67. adenylosuccinate lyase (AICAR) (No1) (r_0151No1)
   5'-phosphoribosyl-4-(N-succinocarboxamide)-5-aminoimidazole + 0.00015964 prot_A0A0A8LCU6 → AICAR + fumarate  (cytoplasm)
   Genes: A0A0A8LCU6_9SACH

68. phosphoribosylaminoimidazolecarboxamide formyltransferase (r_0912), EC 2.1.2.3, 3.5.4.10
   10-formyl-THF + AICAR → phosphoribosyl-formamido-carboxamide + THF  (cytoplasm)
   Genes: A0A0A8LD31_9SACH

69. inosine monophosphate cyclohydrolase (r_0570), EC 2.1.2.3, 3.5.4.10
   phosphoribosyl-formamido-carboxamide → H2O + IMP  (cytoplasm)
   Genes: A0A0A8LD31_9SACH

70. inosine monophosphate cyclohydrolase (reversible) (r_0570_REV), EC 2.1.2.3, 3.5.4.10
   H2O + IMP → phosphoribosyl-formamido-carboxamide  (cytoplasm)
   Genes: A0A0A8LD31_9SACH

71. phosphoribosylaminoimidazolecarboxamide formyltransferase (reversible) (r_0912_REV), EC 2.1.2.3, 3.5.4.10
   phosphoribosyl-formamido-carboxamide + THF → 10-formyl-THF + AICAR  (cytoplasm)
   Genes: A0A0A8LD31_9SACH

72. IMP dehydrogenase (No1) (r_0565No1)
   H2O + IMP + NAD + 0.0092593 prot_A0A0A8L261 → H+ + NADH + xanthosine-5-phosphate  (cytoplasm)
   Genes: A0A0A8L261_9SACH

73. glycine hydroxymethyltransferase (arm) (arm_r_0502)
   L-serine + THF → pmet_r_0502  (cytoplasm)
   Genes: A0A0A8LAT4_9SACH or A0A0A8LC16_9SACH

74. glycine hydroxymethyltransferase (No1) (r_0502No1)
   pmet_r_0502 + 1.8519e-05 prot_A0A0A8LAT4 → 5,10-methylenetetrahydrofolate + H2O + L-glycine  (cytoplasm)
   Genes: A0A0A8LAT4_9SACH

75. glycine hydroxymethyltransferase (reversible) (arm) (arm_r_0502_REV)
   5,10-methylenetetrahydrofolate + H2O + L-glycine → pmet_r_0502_REV  (cytoplasm)
   Genes: A0A0A8LAT4_9SACH or A0A0A8LC16_9SACH

76. glycine hydroxymethyltransferase (reversible) (No1) (r_0502_REVNo1)
   1.7581e-05 prot_A0A0A8LAT4 + pmet_r_0502_REV → L-serine + THF  (cytoplasm)
   Genes: A0A0A8LAT4_9SACH

77. L-serine deaminase (r_0689), EC 4.3.1.17, 4.3.1.19
   L-serine → ammonium + pyruvate  (cytoplasm)
   Genes: A0A0A8L363_9SACH or A0A0A8L7R4_9SACH

78. pyruvate decarboxylase (r_0959), EC 4.1.1.-, 4.1.1.1, 4.1.1.43, 4.1.1.74
   H+ + pyruvate → acetaldehyde + CO2  (cytoplasm)
   Genes: A0A0A8L9G3_9SACH

79. acetaldehyde condensation (r_0095), EC 4.1.1.-, 4.1.1.1, 4.1.1.43, 4.1.1.74
   2 acetaldehyde → (R)-acetoin  (cytoplasm)
   Genes: A0A0A8L9G3_9SACH

80. pyruvate decarboxylase (acetoin-forming) (r_0960), EC 4.1.1.-, 4.1.1.1, 4.1.1.43, 4.1.1.74
   acetaldehyde + H+ + pyruvate → (R)-acetoin + CO2  (cytoplasm)
   Genes: A0A0A8L9G3_9SACH

81. alcohol dehydrogenase, (acetaldehyde to ethanol) (r_2115), EC 1.1.1.1
   acetaldehyde + H+ + NADH → ethanol + NAD  (cytoplasm)
   Genes: A0A0A8LDF2_9SACH or A0A0A8LDF2_9SACH or A0A0A8LCQ6_9SACH or A0A0A8LDF2_9SACH

82. alcohol dehydrogenase (ethanol to acetaldehyde) (r_0163), EC 1.1.1.1
   ethanol + NAD → acetaldehyde + H+ + NADH  (cytoplasm)
   Genes: A0A0A8LDF2_9SACH or A0A0A8LDF2_9SACH or A0A0A8LCQ6_9SACH or A0A0A8LDF2_9SACH

83. acetaldehyde dehydrogenase (r_2116), EC 1.2.1.3
   acetaldehyde + H2O + NAD → acetate + H+ + NADH  (cytoplasm)
   Genes: A0A0A8L4D1_9SACH or A0A0A8LAI3_9SACH or A0A0A8L867_9SACH or A0A0A8L498_9SACH or A0A0A8L6H4_9SACH or A0A0A8L7U3_9SACH

84. glycine hydroxymethyltransferase (reversible) (No2) (r_0502_REVNo2)
   1.7581e-05 prot_A0A0A8LC16 + pmet_r_0502_REV → L-serine + THF  (cytoplasm)
   Genes: A0A0A8LC16_9SACH

85. glycine hydroxymethyltransferase (No2) (r_0502No2)
   pmet_r_0502 + 1.8519e-05 prot_A0A0A8LC16 → 5,10-methylenetetrahydrofolate + H2O + L-glycine  (cytoplasm)
   Genes: A0A0A8LC16_9SACH

86. fumarase, cytoplasmic (r_0452), EC 4.2.1.2
   fumarate + H2O → (S)-malate  (cytoplasm)
   Genes: A0A0A8L308_9SACH

87. malate dehydrogenase, cytoplasmic (r_0714), EC 1.1.1.37
   (S)-malate + NAD → H+ + NADH + oxaloacetate  (cytoplasm)
   Genes: A0A0A8L6J8_9SACH

88. phosphoenolpyruvate carboxykinase (r_0884), EC 4.1.1.49
   ATP + oxaloacetate → ADP + CO2 + phosphoenolpyruvate  (cytoplasm)
   Genes: A0A0A8L0L8_9SACH

89. enolase (reversible) (r_0366_REV), EC 4.2.1.11
   H2O + phosphoenolpyruvate → 2-phospho-D-glyceric acid  (cytoplasm)
   Genes: A0A0A8L0Z1_9SACH

90. phosphoglycerate mutase (reversible) (arm) (arm_r_0893_REV)
   2-phospho-D-glyceric acid → pmet_r_0893_REV  (cytoplasm)
   Genes: A0A0A8L452_9SACH or A0A0A8L780_9SACH

91. phosphoglycerate mutase (reversible) (No1) (r_0893_REVNo1)
   5.2411e-07 prot_A0A0A8L452 + pmet_r_0893_REV → 3-phosphonato-D-glycerate(3-)  (cytoplasm)
   Genes: A0A0A8L452_9SACH

92. phosphoglycerate kinase (reversible) (No1) (r_0892_REVNo1)
   3-phosphonato-D-glycerate(3-) + ATP + 7.8468e-07 prot_A0A0A8KZH6 → 1,3-bisphospho-D-glycerate + ADP  (cytoplasm)
   Genes: A0A0A8KZH6_9SACH

93. glyceraldehyde-3-phosphate dehydrogenase (reversible) (No1) (r_0486_REVNo1)
   1,3-bisphospho-D-glycerate + H+ + NADH + 3.7742e-06 prot_A0A0A8LBQ8 → glyceraldehyde 3-phosphate + NAD + phosphate  (cytoplasm)
   Genes: A0A0A8LBQ8_9SACH

94. transaldolase (No1) (r_1048No1)
   glyceraldehyde 3-phosphate + sedoheptulose 7-phosphate + 1.213e-05 prot_A0A0A8L603 → D-erythrose 4-phosphate + D-fructose 6-phosphate  (cytoplasm)
   Genes: A0A0A8L603_9SACH

95. 3-deoxy-D-arabino-heptulosonate 7-phosphate synthetase (No1) (r_0042No1)
   D-erythrose 4-phosphate + H2O + phosphoenolpyruvate + 2.3742e-05 prot_A0A0A8LD49 → 7-phospho-2-dehydro-3-deoxy-D-arabino-heptonic acid + phosphate  (cytoplasm)
   Genes: A0A0A8LD49_9SACH

96. 3-dehydroquinate synthase (r_0040), EC 1.1.1.25, 2.5.1.19, 2.7.1.71, 4.2.1.10, 4.2.3.4
   7-phospho-2-dehydro-3-deoxy-D-arabino-heptonic acid → 3-dehydroquinate + phosphate  (cytoplasm)
   Genes: A0A0A8LD88_9SACH

97. 3-dehydroquinate dehydratase (r_0039), EC 1.1.1.25, 2.5.1.19, 2.7.1.71, 4.2.1.10, 4.2.3.4
   3-dehydroquinate → 3-dehydroshikimate + H2O  (cytoplasm)
   Genes: A0A0A8LD88_9SACH

98. shikimate dehydrogenase (r_0996), EC 1.1.1.25, 2.5.1.19, 2.7.1.71, 4.2.1.10, 4.2.3.4
   3-dehydroshikimate + H+ + NADPH → NADP(+) + shikimate  (cytoplasm)
   Genes: A0A0A8LD88_9SACH

99. isocitrate dehydrogenase (NADP) (arm) (arm_r_0659)
   isocitrate + NADP(+) → pmet_r_0659  (cytoplasm)
   Genes: A0A0A8L1Q0_9SACH or A0A0A8LCA9_9SACH

100. isocitrate dehydrogenase (NADP) (No1) (r_0659No1)
   pmet_r_0659 + 4.7646e-06 prot_A0A0A8L1Q0 → 2-oxoglutarate + CO2 + NADPH  (cytoplasm)
   Genes: A0A0A8L1Q0_9SACH

101. aspartate transaminase (arm) (arm_r_0216)
   2-oxoglutarate + L-aspartate → pmet_r_0216  (cytoplasm)
   Genes: A0A0A8LBA8_9SACH or A0A0A8LCR1_9SACH

102. aspartate transaminase (No1) (r_0216No1)
   pmet_r_0216 + 8.6266e-07 prot_A0A0A8LBA8 → L-glutamate + oxaloacetate  (cytoplasm)
   Genes: A0A0A8LBA8_9SACH

103. isoleucine transaminase (reversible) (No1) (r_0663_REVNo1)
   (S)-3-methyl-2-oxopentanoate + L-glutamate + 2.584e-07 prot_A0A0A8L135 → 2-oxoglutarate + L-isoleucine  (cytoplasm)
   Genes: A0A0A8L135_9SACH

104. isoleucine transaminase (No1) (r_0663No1)
   2-oxoglutarate + L-isoleucine + 2.584e-07 prot_A0A0A8L135 → (S)-3-methyl-2-oxopentanoate + L-glutamate  (cytoplasm)
   Genes: A0A0A8L135_9SACH

105. 3-methyl-2-oxopentanoate decarboxylase (r_0064), EC 4.1.1.-, 4.1.1.1, 4.1.1.43, 4.1.1.74
   (S)-3-methyl-2-oxopentanoate + H+ → 2-methylbutanal + CO2  (cytoplasm)
   Genes: A0A0A8L9G3_9SACH

106. aldehyde dehydrogenase (2-methylbutanol, NADP) (r_0168), EC 1.1.1.-, 1.1.1.2
   2-methylbutanal + H+ + NADPH → 2-methylbutanol + NADP(+)  (cytoplasm)
   Genes: A0A0A8L669_9SACH or A0A0A8L843_9SACH or A0A0A8LA43_9SACH

107. prephenate dehydrogenase (NADP) (No1) (r_0939No1)
   NADP(+) + prephenate + 1.0562e-05 prot_A0A0A8LAQ8 → 3-(4-hydroxyphenyl)pyruvate + CO2 + NADPH  (cytoplasm)
   Genes: A0A0A8LAQ8_9SACH

108. aldehyde dehydrogenase (2-methylbutanol, NAD) (arm) (arm_r_0166)
   2-methylbutanal + H+ + NADH → pmet_r_0166  (cytoplasm)
   Genes: A0A0A8L6F5_9SACH or A0A0A8LDF2_9SACH or A0A0A8LDF2_9SACH or A0A0A8LCQ6_9SACH or A0A0A8LDF2_9SACH

109. aldehyde dehydrogenase (2-methylbutanol, NAD) (No1) (r_0166No1)
   pmet_r_0166 + 8.0515e-06 prot_A0A0A8L6F5 → 2-methylbutanol + NAD  (cytoplasm)
   Genes: A0A0A8L6F5_9SACH

110. aldehyde dehydrogenase (2-methylbutanol, NAD) (No2) (r_0166No2)
   pmet_r_0166 + 8.0515e-06 prot_A0A0A8LDF2 → 2-methylbutanol + NAD  (cytoplasm)
   Genes: A0A0A8LDF2_9SACH

111. aldehyde dehydrogenase (2-methylbutanol, NAD) (No3) (r_0166No3)
   pmet_r_0166 + 8.0515e-06 prot_A0A0A8LCQ6 → 2-methylbutanol + NAD  (cytoplasm)
   Genes: A0A0A8LDF2_9SACH

112. leucine transaminase (reversible) (No1) (r_0699_REVNo1)
   4-methyl-2-oxopentanoate + L-glutamate + 2.584e-07 prot_A0A0A8L135 → 2-oxoglutarate + L-leucine  (cytoplasm)
   Genes: A0A0A8L135_9SACH

113. leucine transaminase (No1) (r_0699No1)
   2-oxoglutarate + L-leucine + 3.0933e-07 prot_A0A0A8L135 → 4-methyl-2-oxopentanoate + L-glutamate  (cytoplasm)
   Genes: A0A0A8L135_9SACH

114. valine transaminase (reversible) (No1) (r_1087_REVNo1)
   3-methyl-2-oxobutanoate + L-glutamate + 2.584e-07 prot_A0A0A8L135 → 2-oxoglutarate + L-valine  (cytoplasm)
   Genes: A0A0A8L135_9SACH

115. ornithine transaminase (No1) (r_0819No1)
   2-oxoglutarate + ornithine + 6.4599e-05 prot_A0A0A8L256 → L-glutamate + L-glutamic 5-semialdehyde  (cytoplasm)
   Genes: A0A0A8L256_9SACH

116. valine transaminase (No1) (r_1087No1)
   2-oxoglutarate + L-valine + 2.2474e-07 prot_A0A0A8L135 → 3-methyl-2-oxobutanoate + L-glutamate  (cytoplasm)
   Genes: A0A0A8L135_9SACH

117. 3-methyl-2-oxobutanoate decarboxylase (r_0062), EC 4.1.1.-, 4.1.1.1, 4.1.1.43, 4.1.1.74
   3-methyl-2-oxobutanoate + H+ → CO2 + isobutyraldehyde  (cytoplasm)
   Genes: A0A0A8L9G3_9SACH

118. aldehyde dehydrogenase (isobutyl alcohol, NADP) (r_0184), EC 1.1.1.2
   H+ + isobutyraldehyde + NADPH → isobutanol + NADP(+)  (cytoplasm)
   Genes: A0A0A8LA43_9SACH

119. aldehyde dehydrogenase (isobutyl alcohol, NAD) (arm) (arm_r_0182)
   H+ + isobutyraldehyde + NADH → pmet_r_0182  (cytoplasm)
   Genes: A0A0A8L6F5_9SACH or A0A0A8LDF2_9SACH or A0A0A8LDF2_9SACH or A0A0A8LCQ6_9SACH or A0A0A8LDF2_9SACH

120. aldehyde dehydrogenase (isobutyl alcohol, NAD) (No1) (r_0182No1)
   8.0515e-06 prot_A0A0A8L6F5 + pmet_r_0182 → isobutanol + NAD  (cytoplasm)
   Genes: A0A0A8L6F5_9SACH

121. aldehyde dehydrogenase (isobutyl alcohol, NAD) (No2) (r_0182No2)
   8.0515e-06 prot_A0A0A8LDF2 + pmet_r_0182 → isobutanol + NAD  (cytoplasm)
   Genes: A0A0A8LDF2_9SACH

122. aldehyde dehydrogenase (isobutyl alcohol, NAD) (No3) (r_0182No3)
   8.0515e-06 prot_A0A0A8LCQ6 + pmet_r_0182 → isobutanol + NAD  (cytoplasm)
   Genes: A0A0A8LDF2_9SACH

123. malate dehydrogenase, cytoplasmic (reversible) (r_0714_REV), EC 1.1.1.37
   H+ + NADH + oxaloacetate → (S)-malate + NAD  (cytoplasm)
   Genes: A0A0A8L6J8_9SACH

124. fumarase, cytoplasmic (reversible) (r_0452_REV), EC 4.2.1.2
   (S)-malate → fumarate + H2O  (cytoplasm)
   Genes: A0A0A8L308_9SACH

125. argininosuccinate lyase (reversible) (r_0207_REV), EC 4.3.2.1
   fumarate + L-arginine → (N(omega)-L-arginino)succinic acid  (cytoplasm)
   Genes: A0A0A8L0W7_9SACH or A0A0A8KYZ9_9SACH

126. argininosuccinate lyase (r_0207), EC 4.3.2.1
   (N(omega)-L-arginino)succinic acid → fumarate + L-arginine  (cytoplasm)
   Genes: A0A0A8L0W7_9SACH or A0A0A8KYZ9_9SACH

127. adenylosuccinate lyase (reversible) (No1) (r_0152_REVNo1)
   AMP + fumarate + 0.00015964 prot_A0A0A8LCU6 → adenylo-succinate  (cytoplasm)
   Genes: A0A0A8LCU6_9SACH

128. adenylosuccinate lyase (No1) (r_0152No1)
   adenylo-succinate + 0.00015964 prot_A0A0A8LCU6 → AMP + fumarate  (cytoplasm)
   Genes: A0A0A8LCU6_9SACH

129. arginase (No1) (r_0206No1)
   H2O + L-arginine + 5.1728e-07 prot_A0A0A8LAL4 → ornithine + urea  (cytoplasm)
   Genes: A0A0A8LAL4_9SACH

130. ornithine carbamoyltransferase (r_0816), EC 2.1.3.3
   carbamoyl phosphate + ornithine → H+ + L-citrulline + phosphate  (cytoplasm)
   Genes: A0A0A8LD30_9SACH

131. argininosuccinate synthase (r_0208), EC 6.3.4.5
   ATP + L-aspartate + L-citrulline → (N(omega)-L-arginino)succinic acid + AMP + diphosphate + H+  (cytoplasm)
   Genes: A0A0A8L1U7_9SACH

132. argininosuccinate synthase (reversible) (r_0208_REV), EC 6.3.4.5
   (N(omega)-L-arginino)succinic acid + AMP + diphosphate + H+ → ATP + L-aspartate + L-citrulline  (cytoplasm)
   Genes: A0A0A8L1U7_9SACH

133. asparagine synthase (glutamine-hydrolysing) (r_0211), EC 6.3.5.4
   ATP + H2O + L-aspartate + L-glutamine → AMP + diphosphate + H+ + L-asparagine + L-glutamate  (cytoplasm)
   Genes: A0A0A8L2M2_9SACH

134. L-asparaginase (r_0679), EC 3.5.1.1
   H2O + L-asparagine → ammonium + L-aspartate  (cytoplasm)
   Genes: A0A0A8L479_9SACH

135. aspartate kinase (No1) (r_0215No1)
   ATP + L-aspartate + 1.2237e-06 prot_A0A0A8LDV9 → 4-phospho-L-aspartate + ADP  (cytoplasm)
   Genes: A0A0A8LDV9_9SACH

136. aspartate-semialdehyde dehydrogenase (r_0219), EC 1.2.1.11
   4-phospho-L-aspartate + H+ + NADPH → L-aspartate 4-semialdehyde + NADP(+) + phosphate  (cytoplasm)
   Genes: A0A0A8L517_9SACH

137. homoserine dehydrogenase (NADH) (No1) (r_0546No1)
   H+ + L-aspartate 4-semialdehyde + NADH + 1.2302e-05 prot_A0A0A8L236 → L-homoserine + NAD  (cytoplasm)
   Genes: A0A0A8L236_9SACH

138. homoserine kinase (r_0548), EC 2.7.1.39
   ATP + L-homoserine → ADP + H+ + O-phospho-L-homoserine  (cytoplasm)
   Genes: A0A0A8L6N4_9SACH

139. threonine synthase (r_1041), EC 4.2.3.1
   H2O + O-phospho-L-homoserine → L-threonine + phosphate  (cytoplasm)
   Genes: A0A0A8L2L0_9SACH

140. L-threonine deaminase (r_0692), EC 4.3.1.17, 4.3.1.19
   L-threonine → 2-oxobutanoate + ammonium  (cytoplasm)
   Genes: A0A0A8L363_9SACH or A0A0A8L7R4_9SACH

141. threonine aldolase (r_1040), EC 4.1.2.48
   L-threonine → acetaldehyde + L-glycine  (cytoplasm)
   Genes: A0A0A8KZ23_9SACH

142. homoserine dehydrogenase (NADP) (No1) (r_0547No1)
   H+ + L-aspartate 4-semialdehyde + NADPH + 1.2302e-05 prot_A0A0A8L236 → L-homoserine + NADP(+)  (cytoplasm)
   Genes: A0A0A8L236_9SACH

143. ornithine decarboxylase (r_0817), EC 4.1.1.17
   H+ + ornithine → CO2 + putrescine  (cytoplasm)
   Genes: A0A0A8L1L6_9SACH

144. aspartate transaminase (No2) (r_0216No2)
   pmet_r_0216 + 8.6266e-07 prot_A0A0A8LCR1 → L-glutamate + oxaloacetate  (cytoplasm)
   Genes: A0A0A8LCR1_9SACH

145. isocitrate dehydrogenase (NADP) (No2) (r_0659No2)
   pmet_r_0659 + 4.7646e-06 prot_A0A0A8LCA9 → 2-oxoglutarate + CO2 + NADPH  (cytoplasm)
   Genes: A0A0A8LCA9_9SACH

146. shikimate kinase (r_0997), EC 1.1.1.25, 2.5.1.19, 2.7.1.71, 4.2.1.10, 4.2.3.4
   ATP + shikimate → 3-phosphoshikimic acid + ADP + H+  (cytoplasm)
   Genes: A0A0A8LD88_9SACH

147. transketolase 2 (No1) (r_1050No1)
   D-erythrose 4-phosphate + D-xylulose 5-phosphate + 2.851e-06 prot_A0A0A8L2H4 → D-fructose 6-phosphate + glyceraldehyde 3-phosphate  (cytoplasm)
   Genes: A0A0A8L2H4_9SACH

148. phosphofructokinase (arm) (arm_r_0886)
   ATP + D-fructose 6-phosphate → pmet_r_0886  (cytoplasm)
   Genes: A0A0A8LB58_9SACH or A0A0A8LBX4_9SACH

149. phosphofructokinase (No1) (r_0886No1)
   pmet_r_0886 + 7.7809e-07 prot_A0A0A8LB58 → ADP + D-fructose 1,6-bisphosphate + H+  (cytoplasm)
   Genes: A0A0A8LB58_9SACH

150. fructose-bisphosphatase (r_0449), EC 3.1.3.11
   D-fructose 1,6-bisphosphate + H2O → D-fructose 6-phosphate + phosphate  (cytoplasm)
   Genes: A0A0A8L508_9SACH

151. glucose-6-phosphate isomerase (reversible) (No1) (r_0467_REVNo1)
   D-fructose 6-phosphate + 4.2735e-07 prot_A0A0A8L8B4 → D-glucose 6-phosphate  (cytoplasm)
   Genes: A0A0A8L8B4_9SACH

152. phosphoglucomutase (r_0888), EC 5.4.2.2
   D-glucose 6-phosphate → D-glucose 1-phosphate  (cytoplasm)
   Genes: A0A0A8LCM3_9SACH

153. phosphoglucomutase (reversible) (r_0888_REV), EC 5.4.2.2
   D-glucose 1-phosphate → D-glucose 6-phosphate  (cytoplasm)
   Genes: A0A0A8LCM3_9SACH

154. glucose-6-phosphate isomerase (No1) (r_0467No1)
   D-glucose 6-phosphate + 2.7778e-07 prot_A0A0A8L8B4 → D-fructose 6-phosphate  (cytoplasm)
   Genes: A0A0A8L8B4_9SACH

155. mannose-6-phosphate isomerase (reversible) (No1) (r_0723_REVNo1)
   D-fructose 6-phosphate + 1.9701e-06 prot_A0A0A8L6Y3 → D-mannose 6-phosphate  (cytoplasm)
   Genes: A0A0A8L6Y3_9SACH

156. mannose-6-phosphate isomerase (No1) (r_0723No1)
   D-mannose 6-phosphate + 1.3889e-05 prot_A0A0A8L6Y3 → D-fructose 6-phosphate  (cytoplasm)
   Genes: A0A0A8L6Y3_9SACH

157. transaldolase (reversible) (No1) (r_1048_REVNo1)
   D-erythrose 4-phosphate + D-fructose 6-phosphate + 1.213e-05 prot_A0A0A8L603 → glyceraldehyde 3-phosphate + sedoheptulose 7-phosphate  (cytoplasm)
   Genes: A0A0A8L603_9SACH

158. fructose-bisphosphate aldolase (reversible) (No1) (r_0450_REVNo1)
   dihydroxyacetone phosphate + glyceraldehyde 3-phosphate + 0.13889 prot_A0A0A8L633 → D-fructose 1,6-bisphosphate  (cytoplasm)
   Genes: A0A0A8L633_9SACH

159. fructose-bisphosphate aldolase (No1) (r_0450No1)
   D-fructose 1,6-bisphosphate + 4.3066e-06 prot_A0A0A8L633 → dihydroxyacetone phosphate + glyceraldehyde 3-phosphate  (cytoplasm)
   Genes: A0A0A8L633_9SACH

160. glycerol-3-phosphate dehydrogenase (NAD) (No1) (r_0491No1)
   dihydroxyacetone phosphate + H+ + NADH + 7.1225e-07 prot_A0A0A8L3Z2 → glycerol 3-phosphate + NAD  (cytoplasm)
   Genes: A0A0A8L3Z2_9SACH

161. triose-phosphate isomerase (No1) (r_1054No1)
   dihydroxyacetone phosphate + 5.5556e-07 prot_A0A0A8LD68 → glyceraldehyde 3-phosphate  (cytoplasm)
   Genes: A0A0A8LD68_9SACH

162. transketolase 1 (reversible) (No1) (r_1049_REVNo1)
   glyceraldehyde 3-phosphate + sedoheptulose 7-phosphate + 2.851e-06 prot_A0A0A8L2H4 → D-xylulose 5-phosphate + ribose-5-phosphate  (cytoplasm)
   Genes: A0A0A8L2H4_9SACH

163. transketolase 1 (No1) (r_1049No1)
   D-xylulose 5-phosphate + ribose-5-phosphate + 2.851e-06 prot_A0A0A8L2H4 → glyceraldehyde 3-phosphate + sedoheptulose 7-phosphate  (cytoplasm)
   Genes: A0A0A8L2H4_9SACH

164. transketolase 2 (reversible) (No1) (r_1050_REVNo1)
   D-fructose 6-phosphate + glyceraldehyde 3-phosphate + 2.851e-06 prot_A0A0A8L2H4 → D-erythrose 4-phosphate + D-xylulose 5-phosphate  (cytoplasm)
   Genes: A0A0A8L2H4_9SACH

165. sedoheptulose 1,7-bisphosphate D-glyceraldehyde-3-phosphate-lyase (reversible) (No1) (r_0990_REVNo1)
   D-erythrose 4-phosphate + dihydroxyacetone phosphate + 0.13889 prot_A0A0A8L633 → sedoheptulose 1,7-bisphosphate  (cytoplasm)
   Genes: A0A0A8L633_9SACH

166. sedoheptulose bisphosphatase (r_2126), EC 3.1.3.37
   sedoheptulose 1,7-bisphosphate → phosphate + sedoheptulose 7-phosphate  (cytoplasm)
   Genes: A0A0A8L9J1_9SACH

167. phosphofructokinase (s7p) (arm) (arm_r_0887)
   ATP + sedoheptulose 7-phosphate → pmet_r_0887  (cytoplasm)
   Genes: A0A0A8LB58_9SACH or A0A0A8LBX4_9SACH

168. phosphofructokinase (s7p) (No1) (r_0887No1)
   7.7809e-07 prot_A0A0A8LB58 + pmet_r_0887 → ADP + H+ + sedoheptulose 1,7-bisphosphate  (cytoplasm)
   Genes: A0A0A8LB58_9SACH

169. sedoheptulose 1,7-bisphosphate D-glyceraldehyde-3-phosphate-lyase (No1) (r_0990No1)
   sedoheptulose 1,7-bisphosphate + 0.092593 prot_A0A0A8L633 → D-erythrose 4-phosphate + dihydroxyacetone phosphate  (cytoplasm)
   Genes: A0A0A8L633_9SACH

170. D-fructose 1-phosphate D-glyceraldehyde-3-phosphate-lyase (reversible) (No1) (r_0322_REVNo1)
   D-glyceraldehyde + dihydroxyacetone phosphate + 0.13889 prot_A0A0A8L633 → D-fructose 1-phosphate  (cytoplasm)
   Genes: A0A0A8L633_9SACH

171. D-fructose 1-phosphate D-glyceraldehyde-3-phosphate-lyase (No1) (r_0322No1)
   D-fructose 1-phosphate + 4.5687e-05 prot_A0A0A8L633 → D-glyceraldehyde + dihydroxyacetone phosphate  (cytoplasm)
   Genes: A0A0A8L633_9SACH

172. phosphofructokinase (s7p) (No2) (r_0887No2)
   7.7809e-07 prot_A0A0A8LBX4 + pmet_r_0887 → ADP + H+ + sedoheptulose 1,7-bisphosphate  (cytoplasm)
   Genes: A0A0A8LBX4_9SACH

173. ribulose 5-phosphate 3-epimerase (reversible) (No1) (r_0984_REVNo1)
   D-xylulose 5-phosphate + 2.1368e-07 prot_A0A0A8L9J5 → D-ribulose 5-phosphate  (cytoplasm)
   Genes: A0A0A8L9J5_9SACH

174. 3,4-dihydroxy-2-butanone-4-phosphate synthase (No1) (r_0038No1)
   D-ribulose 5-phosphate + 3.9683e-05 prot_A0A0A8L0J2 → 2-hydroxy-3-oxobutyl phosphate + formate + H+  (cytoplasm)
   Genes: A0A0A8L0J2_9SACH

175. riboflavin synthase (No1) (r_0967No1)
   2-hydroxy-3-oxobutyl phosphate + 5-amino-6-(D-ribitylamino)uracil + 0.003655 prot_A0A0A8L7M1 → 6,7-dimethyl-8-(1-D-ribityl)lumazine + 2 H2O + phosphate  (cytoplasm)
   Genes: A0A0A8L7M1_9SACH

176. riboflavin synthase (r_0968), EC 2.5.1.9
   2 6,7-dimethyl-8-(1-D-ribityl)lumazine → 5-amino-6-(D-ribitylamino)uracil + riboflavin  (cytoplasm)
   Genes: A0A0A8L6S4_9SACH

177. ribulose 5-phosphate 3-epimerase (No1) (r_0984No1)
   D-ribulose 5-phosphate + 2.1368e-07 prot_A0A0A8L9J5 → D-xylulose 5-phosphate  (cytoplasm)
   Genes: A0A0A8L9J5_9SACH

178. triose-phosphate isomerase (reversible) (No1) (r_1054_REVNo1)
   glyceraldehyde 3-phosphate + 1.6633e-08 prot_A0A0A8LD68 → dihydroxyacetone phosphate  (cytoplasm)
   Genes: A0A0A8LD68_9SACH

179. phosphopentomutase (reversible) (r_0907_REV), EC 5.4.2.2, 5.4.2.7
   ribose-5-phosphate → alpha-D-ribose 1-phosphate(2-)  (cytoplasm)
   Genes: A0A0A8LCM3_9SACH or A0A0A8L5H9_9SACH

180. phosphopentomutase (r_0907), EC 5.4.2.2, 5.4.2.7
   alpha-D-ribose 1-phosphate(2-) → ribose-5-phosphate  (cytoplasm)
   Genes: A0A0A8LCM3_9SACH or A0A0A8L5H9_9SACH

181. ribose-5-phosphate isomerase (reversible) (r_0982_REV), EC 5.3.1.6
   ribose-5-phosphate → D-ribulose 5-phosphate  (cytoplasm)
   Genes: A0A0A8LB81_9SACH

182. guanosine phosphorylase (reversible) (No1) (r_0949_REVNo1)
   alpha-D-ribose 1-phosphate(2-) + guanine + 1.7581e-06 prot_A0A0A8L4X7 → guanosine + phosphate  (cytoplasm)
   Genes: A0A0A8L4X7_9SACH

183. guanosine phosphorylase (No1) (r_0949No1)
   guanosine + phosphate + 4.7081e-06 prot_A0A0A8L4X7 → alpha-D-ribose 1-phosphate(2-) + guanine  (cytoplasm)
   Genes: A0A0A8L4X7_9SACH

184. inosine phosphorylase (reversible) (No1) (r_0951_REVNo1)
   alpha-D-ribose 1-phosphate(2-) + hypoxanthine + 2.1872e-06 prot_A0A0A8L4X7 → inosine + phosphate  (cytoplasm)
   Genes: A0A0A8L4X7_9SACH

185. inosine phosphorylase (No1) (r_0951No1)
   inosine + phosphate + 2.3343e-06 prot_A0A0A8L4X7 → alpha-D-ribose 1-phosphate(2-) + hypoxanthine  (cytoplasm)
   Genes: A0A0A8L4X7_9SACH

186. hypoxanthine phosphoribosyltransferase (Hypoxanthine) (r_0562), EC 2.4.2.8
   hypoxanthine + PRPP → diphosphate + IMP  (cytoplasm)
   Genes: A0A0A8L1T6_9SACH

187. guanine phosphoribosyltransferase (r_0527), EC 2.4.2.8
   guanine + PRPP → diphosphate + GMP  (cytoplasm)
   Genes: A0A0A8L1T6_9SACH

188. phosphomannomutase (reversible) (No1) (r_0902_REVNo1)
   D-mannose 6-phosphate + 2.775e-05 prot_A0A0A8L3R8 → D-mannose 1-phosphate  (cytoplasm)
   Genes: A0A0A8L3R8_9SACH

189. mannose-1-phosphate guanylyltransferase (r_0722), EC 2.7.7.13
   D-mannose 1-phosphate + GTP + H+ → diphosphate + GDP-alpha-D-mannose  (cytoplasm)
   Genes: A0A0A8L822_9SACH

190. phosphomannomutase (No1) (r_0902No1)
   D-mannose 1-phosphate + 6.3131e-05 prot_A0A0A8L3R8 → D-mannose 6-phosphate  (cytoplasm)
   Genes: A0A0A8L3R8_9SACH

191. phosphofructokinase (No2) (r_0886No2)
   pmet_r_0886 + 7.7809e-07 prot_A0A0A8LBX4 → ADP + D-fructose 1,6-bisphosphate + H+  (cytoplasm)
   Genes: A0A0A8LBX4_9SACH

192. phosphoglycerate mutase (reversible) (No2) (r_0893_REVNo2)
   5.2411e-07 prot_A0A0A8L780 + pmet_r_0893_REV → 3-phosphonato-D-glycerate(3-)  (cytoplasm)
   Genes: A0A0A8L780_9SACH

193. pyruvate kinase (No1) (r_0962No1)
   ADP + H+ + phosphoenolpyruvate + 1.1973e-06 prot_A0A0A8LDP4 → ATP + pyruvate  (cytoplasm)
   Genes: A0A0A8LDP4_9SACH

194. phenylalanine transaminase (reversible) (r_2117_REV), EC 2.6.1.57, 2.6.1.7
   keto-phenylpyruvate + L-alanine → L-phenylalanine + pyruvate  (cytoplasm)
   Genes: A0A0A8L419_9SACH

195. aspartate transaminase (reversible) (No2) (r_0216_REVNo2)
   4.8393e-07 prot_A0A0A8LCR1 + pmet_r_0216_REV → 2-oxoglutarate + L-aspartate  (cytoplasm)
   Genes: A0A0A8LCR1_9SACH

196. histidinol-phosphatase (No1) (r_0537No1)
   H2O + L-histidinol phosphate + 6.6138e-07 prot_A0A0A8KZ90 → L-histidinol + phosphate  (cytoplasm)
   Genes: A0A0A8KZ90_9SACH

197. histidinol dehydrogenase (No1) (r_0536No1)
   H2O + L-histidinol + 2 NAD + 7.9365e-06 prot_A0A0A8L3G2 → 3 H+ + L-histidine + 2 NADH  (cytoplasm)
   Genes: A0A0A8L3G2_9SACH

198. L-aminoadipate-semialdehyde dehydrogenase (NADPH) (r_0678), EC 1.2.1.31, 1.2.1.95, 2.7.8.7
   ATP + H+ + L-2-aminoadipate + NADPH → AMP + diphosphate + L-allysine + NADP(+)  (cytoplasm)
   Genes: A0A0A8L2M4_9SACH and A0A0A8L691_9SACH

199. chorismate mutase (No1) (r_0278No1)
   chorismate + 7.6947e-07 prot_A0A0A8L2J4 → prephenate  (cytoplasm)
   Genes: A0A0A8L2J4_9SACH

200. prephenate dehydratase (r_0938), EC 4.2.1.51
   H+ + prephenate → CO2 + H2O + keto-phenylpyruvate  (cytoplasm)
   Genes: A0A0A8L825_9SACH

201. phosphoglycerate mutase (No2) (r_0893No2)
   5.2411e-07 prot_A0A0A8L780 + pmet_r_0893 → 2-phospho-D-glyceric acid  (cytoplasm)
   Genes: A0A0A8L780_9SACH

202. ATP phosphoribosyltransferase (r_0225), EC 2.4.2.17
   ATP + PRPP → 5-phosphoribosyl-ATP + diphosphate  (cytoplasm)
   Genes: A0A0A8LDV6_9SACH

203. phosphoribosyl-ATP pyrophosphatase (No1) (r_0910No1)
   5-phosphoribosyl-ATP + H2O + 7.9365e-06 prot_A0A0A8L3G2 → 1-(5-phosphoribosyl)-5'-AMP + diphosphate + H+  (cytoplasm)
   Genes: A0A0A8L3G2_9SACH